# Tyrosine metabolism - Staphylococcus aureus subsp. aureus MSSA476 (MSSA)
KEGG pathway sas00350
Organism: Staphylococcus aureus subsp. aureus MSSA476 (MSSA) (Prokaryotes > Bacteria > Bacilli > Staphylococcus)
The steps and any description are KEGG's general ones. This genome's genes are matched to them by orthology.
Class: Metabolism > Amino acid metabolism

Reactions
* L-Tyrosine <=> 3-(4-Hydroxyphenyl)pyruvate. L-Tyrosine + 2-Oxoglutarate <=> 3-(4-Hydroxyphenyl)pyruvate + L-Glutamate (R00734, EC 2.6.1.9). Catalysed by histidinol-phosphate aminotransferase: SAS0689, SAS2562.
* 3,4-Dihydroxyphenylethyleneglycol <=> 3,4-Dihydroxymandelaldehyde. 3,4-Dihydroxyphenylethyleneglycol + NAD+ <=> 3,4-Dihydroxymandelaldehyde + NADH + H+ (R04880, EC 1.1.1.1). Catalysed by acetaldehyde dehydrogenase / alcohol dehydrogenase: SAS0123; alcohol dehydrogenase, propanol-preferring: SAS0573.
